AGORA2 Escherichia coli PA40: Nucleotide salvage pathway
Organism: Escherichia coli PA40
4 reactions and 4 genes.

1. Adenine Phosphoribosyltransferase (ADPT), EC 2.4.2.7, 2.4.2.8
   Adenine + 5-Phospho-alpha-D-ribose 1-diphosphate → AMP + Diphosphate  (cytosol)
   Genes: BE99_RS21680
   Rhea 16612; KEGG R00190; MetaNetX MNXR95482

2. Guanine Phosphoribosyltransferase (GUAPRT), EC 2.4.2.22, 2.4.2.7, 2.4.2.8
   Guanine + 5-Phospho-alpha-D-ribose 1-diphosphate → GMP + Diphosphate  (cytosol)
   Genes: BE99_RS23630 or BE99_RS22980
   Rhea 25427; KEGG R01229; MetaNetX MNXR100409

3. Hypoxanthine Phosphoribosyltransferase (Hypoxanthine) (HXPRT), EC 2.4.2.8
   Hypoxanthine + 5-Phospho-alpha-D-ribose 1-diphosphate → IMP + Diphosphate  (cytosol)
   Genes: BE99_RS23630
   Rhea 17976; KEGG R01132; MetaNetX MNXR100752

4. uracil phosphoribosyltransferase (UPPRT), EC 2.4.2.9
   5-Phospho-alpha-D-ribose 1-diphosphate + uracil → Diphosphate + UMP  (cytosol)
   Genes: BE99_RS08965 and unknown gene
   KEGG R00966; MetaNetX MNXR105142

Genes: BE99_RS21680, BE99_RS23630, BE99_RS22980, BE99_RS08965